Th2_Cell_SpecificModel (HelikarLab/COMO): genome-scale metabolic model of Homo sapiens
File Th2_Cell_SpecificModel.mat in the GitHub repository HelikarLab/COMO.

The model has 5252 reactions, 3156 metabolites and 1127 genes. Metabolites by compartment: cytoplasm 1302, extracellular 707, mitochondrion 518, endoplasmic_reticulum 331, peroxisome 143, lysosome 72, nucleus 63, Golgi 19, mitochondrial intermembrane space 1.

Subsystems (reactions, genes):
- Transport, extracellular: 1123, 104
- Exchange/demand reaction: 848, 0
- Fatty acid oxidation: 604, 73
- Transport, mitochondrial: 378, 37
- Drug metabolism: 282, 12
- Fatty acid synthesis: 206, 50
- Cholesterol metabolism: 146, 31
- Nucleotide interconversion: 133, 88
- Transport, peroxisomal: 118, 9
- Transport, endoplasmic reticular: 109, 3
- Glycerophospholipid metabolism: 92, 95
- Miscellaneous: 75, 47
- Transport, lysosomal: 63, 23
- Eicosanoid metabolism: 57, 12
- Inositol phosphate metabolism: 57, 86
- Transport, nuclear: 43, 2
- Valine, leucine, and isoleucine metabolism: 43, 41
- Bile acid synthesis: 38, 29
- Pentose phosphate pathway: 37, 22
- Tyrosine metabolism: 37, 19
- Folate metabolism: 36, 10
- Vitamin A metabolism: 35, 20
- Sphingolipid metabolism: 31, 96
- Glycolysis/gluconeogenesis: 30, 73
- Methionine and cysteine metabolism: 29, 22
- Purine catabolism: 23, 19
- Pyruvate metabolism: 23, 37
- Aminosugar metabolism: 21, 20
- Arachidonic acid metabolism: 20, 13
- Pyrimidine catabolism: 20, 18
- Arginine and proline metabolism: 19, 9
- Citric acid cycle: 19, 26
- Pyrimidine synthesis: 19, 19
- NAD metabolism: 17, 24
- Transport, golgi apparatus: 17, 1
- Keratan sulfate degradation: 16, 8
- Fructose and mannose metabolism: 15, 20
- Lysine metabolism: 15, 30
- Propanoate metabolism: 15, 50
- Purine synthesis: 15, 9
- Tryptophan metabolism: 15, 20
- Phenylalanine metabolism: 14, 6
- Urea cycle: 14, 5
- Heme synthesis: 13, 7
- Glutathione metabolism: 12, 23
- Glycine, serine, alanine, and threonine metabolism: 12, 11
- N-glycan synthesis: 12, 2
- Starch and sucrose metabolism: 12, 14
- Glutamate metabolism: 11, 10
- CoA synthesis: 10, 8
- Glyoxylate and dicarboxylate metabolism: 10, 23
- R group synthesis: 10, 0
- Androgen and estrogen synthesis and metabolism: 9, 5
- Galactose metabolism: 9, 12
- Tetrahydrobiopterin metabolism: 9, 3
- Vitamin C metabolism: 9, 2
- C5-branched dibasic acid metabolism: 8, 3
- Oxidative phosphorylation: 8, 45
- Phosphatidylinositol phosphate metabolism: 8, 6
- Beta-Alanine metabolism: 7, 10
- Glycosphingolipid metabolism: 7, 4
- Linoleate metabolism: 7, 1
- Vitamin B6 metabolism: 7, 2
- Vitamin D metabolism: 7, 0
- Alanine and aspartate metabolism: 6, 5
- ROS detoxification: 6, 3
- Steroid metabolism: 6, 8
- Thiamine metabolism: 6, 2
- Vitamin B2 metabolism: 6, 7
- Hyaluronan metabolism: 5, 7
- Taurine and hypotaurine metabolism: 5, 2
- Ubiquinone synthesis: 5, 0
- Vitamin E metabolism: 5, 0
- Histidine metabolism: 4, 0
- N-glycan metabolism: 4, 4
- Butanoate metabolism: 3, 9
- CoA catabolism: 3, 7
- Heme degradation: 3, 4
- Leukotriene metabolism: 3, 11
- Nucleotide salvage pathway: 3, 2
- Triacylglycerol synthesis: 3, 10
- Hippurate metabolism: 2, 0
- Protein formation: 2, 0
- Reactions with no subsystem: 2, 0
- beta-Alanine metabolism: 1, 5
- Cytochrome metabolism: 1, 3
- D-alanine metabolism: 1, 2
- Nucleotide metabolism: 1, 1
- O-glycan metabolism: 1, 0
- Squalene and cholesterol synthesis: 1, 2

Biomass reaction Biomass Reaction: 0.39656 L-Alanine + 0.011499 Lysophosphatidic Acid + 0.048664 Adenosine Monophosphate + 0.32572 L-Arginine + 0.21541 L-Asparagine + 0.28276 L-Aspartate + 25.1735 Adenosine Triphosphate + 0.020931 Cholesterol + 0.042373 Cytidine 5'-Monophosphate + 0.12715 L-Cysteine + 0.0036682 Diglyceride + 0.021495 Deoxyadenosine Monophosphate + 0.014937 Deoxycytidylic Acid + 0.014937 Dgmp + 0.021495 Deoxythymidine-5'-Phosphate + 0.52803 D-Glucose 6-Phosphate + 0.28044 L-Glutamine + 0.42443 L-Glutamate + 0.36695 Glycine + 0.043711 Guanosine-5'-Monophosphate + 25.1735 Water + 0.0048508 Hexadecanoate (N-C16:0) + 0.0012223 Hexadecenoate (N-C16:1) + 0.15386 L-Histidine + 0.25953 L-Isoleucine + 0.58061 L-Leucine + 0.35185 L-Lysine + 0.12657 L-Methionine + 0.0047367 Octadecanoate (N-C18:0) + 0.0038531 Octadecenoate (N-C18:1) + 0.0037417 1-Phosphatidyl-1D-Myo-Inositol + 0.031527 Phosphatidylcholine + 0.021107 Phosphatidylethanolamine + 0.008918 Phosphatidylglycerol + 0.21425 L-Phenylalanine + 0.34663 L-Proline + 0.0010247 Phosphatidylserine + 0.47668 L-Serine + 0.0070497 Sphingomyelin + 0.0027424 Triglyceride + 0.30366 L-Threonine + 0.069674 L-Tryptophan + 0.0013616 Tetradecanoic Acid + 0.15619 L-Tyrosine + 0.046025 Uridine-5'-Monophosphate + 0.34721 L-Valine => 25.1735 Adenosine Diphosphate + 25.1735 Proton + 25.1735 Orthophosphate